A KEGG organism pathway
Organism: Streptococcus pneumoniae SPN034156 (serotype 3) (Prokaryotes > Bacteria > Bacilli > Streptococcus)
Derived from the reference map by orthology, which does not show that the pathway is active here.

Reaction sequence 1
Step 1: UDP-N-acetyl-alpha-D-glucosamine => UDP-2-acetamido-4-dehydro-2,6-dideoxyglucose. UDP-N-acetyl-alpha-D-glucosamine <=> UDP-2-acetamido-4-dehydro-2,6-dideoxyglucose + H2O (R10266, EC 4.2.1.135). Catalysed by UDP-N-acetylglucosamine 4,6-dehydratase: SPN034156_11970.
Step 2: UDP-2-acetamido-4-dehydro-2,6-dideoxyglucose => UDP-2-acetamido-4-amino-2,4,6-trideoxy-D-galactose. UDP-2-acetamido-4-dehydro-2,6-dideoxyglucose + L-Glutamate <=> UDP-2-acetamido-4-amino-2,4,6-trideoxy-D-galactose + 2-Oxoglutarate (R13442, EC 2.6.1.-). Catalysed by UDP-4-amino-4,6-dideoxy-N-acetyl-beta-L-altrosamine / UDP-2-acetamido-4-dehydro-2,6-dideoxyglucose transaminase: SPN034156_06830.

Further reactions
  UDP-glucose => UDP-glucuronate. UDP-glucose + H2O + 2 NAD+ <=> UDP-glucuronate + 2 NADH + 2 H+ (R00286, EC 1.1.1.22). Catalysed by UDPglucose 6-dehydrogenase: ugd (SPN034156_12380), ugd (SPN034156_14150).
  N-Acetylneuraminate => N-Acetyl-D-mannosamine. N-Acetylneuraminate <=> N-Acetyl-D-mannosamine + Pyruvate (R01811, EC 4.1.3.3). Catalysed by N-acetylneuraminate lyase: nanH (SPN034156_05600).
  D-Glucose 1-phosphate <=> UDP-glucose. UTP + D-Glucose 1-phosphate <=> Diphosphate + UDP-glucose (R00289, EC 2.7.7.9). Catalysed by UTP--glucose-1-phosphate uridylyltransferase: hasC (SPN034156_09270), cap3C (SPN034156_14170).
  N-Acetyl-alpha-D-glucosamine 1-phosphate => UDP-N-acetyl-alpha-D-glucosamine. UTP + N-Acetyl-alpha-D-glucosamine 1-phosphate <=> Diphosphate + UDP-N-acetyl-alpha-D-glucosamine (R00416, EC 2.7.7.23). Catalysed by bifunctional UDP-N-acetylglucosamine pyrophosphorylase / glucosamine-1-phosphate N-acetyltransferase: gcaD (SPN034156_19330).

This pathway is O-Antigen nucleotide sugar biosynthesis - Streptococcus pneumoniae SPN034156 (serotype 3).
KEGG pathway spne00541
Class: Metabolism > Glycan biosynthesis and metabolism

Modules complete in this genome
  UDP-D-FucNAc4N biosynthesis, UDP-GlcNAc => UDP-D-FucNAc4N (M01037)
